KBase model GCF_000013025.1: Sulfur metabolism
Organism: Hyphomonas neptunium ATCC 15444
3 reactions and 2 genes.
The model file names no subsystems; reactions are grouped by the subsystem or pathway that their identifiers have in BiGG, VMH, KEGG or MetaCyc, so a group may be only a fragment of its pathway.

1. AMP,sulfite:thioredoxin-disulfide oxidoreductase(adenosine-5'-phosphosulfate-forming), EC 1.8.4.10
   APS + trdrd -> AMP + H+ + Sulfite + trdox  (cytosol)
   Genes: HNE_RS01645

2. hydrogen-sulfide:NADP+ oxidoreductase, EC 1.8.1.2, 1.8.2.2
   3 H2O + 3 NADP + H2S <-> 3 NADPH + 3 H+ + Sulfite  (cytosol)
   Genes: HNE_RS01635

3. adenosine 3',5'-bisphosphate,sulfite:oxidized-thioredoxin oxidoreductase (3'-phosphoadenosine-5'-phosphosulfate -forming), EC 1.8.4.8
   3-phosphoadenylylsulfate + trdrd -> Adenosine 3-5-bisphosphate + H+ + Sulfite + trdox  (cytosol)
   Genes: HNE_RS01645

Genes: HNE_RS01645, HNE_RS01635